Organism: Bos taurus
Category: Metabolic

Summary:
A triglyceride (TG, triacylglycerol, TAG, or triacylglyceride) is an ester derived from glycerol and three fatty acids. Triglycerides are the main constituents of body fat in humans and other animals, as well as vegetable fat. They are also present in the blood to enable the bidirectional transference of adipose fat and blood glucose from the liver, and are a major component of human skin oils (Wikipedia). De novo biosynthesis of triglycerides is also known as the phosphatidic acid pathway, and it is mainly associated with the liver and adipose tissue. All membrane-localized enzymes are coloured dark green in the image. First, dihydroxyacetone phosphate (or glycerone phosphate) from glycolysis is used by the cytosolic enzyme glycerol-3-phosphate dehydrogenase [NAD(+)] to synthesize sn-glycerol 3-phosphate. Second, the mitochondrial outer membrane enzyme glycerol-3-phosphate acyltransferase esterifies an acyl-group to the sn-1 position of sn-glycerol 3-phosphate to form 1-acyl-sn-glycerol 3-phosphate (lysophosphatidic acid or LPA). The next three steps are localized to the endoplasmic reticulum membrane. The enzyme 1-acyl-sn-glycerol-3-phosphate acyltransferase converts LPA into phosphatidic acid (1,2-diacyl-sn-glycerol 3-phosphate) by esterifying an acyl-group to the sn-2 position of the glycerol backbone. Next, magnesium-dependent phosphatidate phosphatase catalyzes the conversion of phosphatidic acid into diacylglycerol. Last, the enzyme diacylglycerol O-acyltransferase synthesizes triacylglycerol from diacylglycerol and a fatty acyl-CoA.

Reactions:
1. NADH + Dihydroxyacetone phosphate + Hydrogen Ion => NAD + Glycerol 3-phosphate; enzyme: Glycerol-3-phosphate dehydrogenase [NAD(+)], cytoplasmic (GPD1)
2. Isodocosanoyl-CoA + Glycerol 3-phosphate => Coenzyme A + LPA(i-22:0/0:0); enzyme: Dihydroxyacetone phosphate acyltransferase (GNPAT)
3. Transport: LPA(i-22:0/0:0) [Mitochondrial Outer Membrane] => LPA(i-22:0/0:0) [Endoplasmic Reticulum Membrane]
4. Isopentadecanoyl-CoA + LPA(i-22:0/0:0) => Coenzyme A + PA(i-22:0/i-15:0); enzyme: 1-acyl-sn-glycerol-3-phosphate acyltransferase alpha (AGPAT1)
5. Water + PA(i-22:0/i-15:0) => Phosphate + DG(i-22:0/i-15:0/0:0); enzyme: Lipin 1 (LPIN1)
6. Isooctadecanoyl-CoA + DG(i-22:0/i-15:0/0:0) => TG(i-22:0/i-15:0/i-18:0) + Coenzyme A; enzyme: Diacylglycerol O-acyltransferase 1 (DGAT1)

Linked pathways:
Glycolysis via Dihydroxyacetone phosphate

Proteins:
Glycerol-3-phosphate dehydrogenase [NAD(+)], cytoplasmic (GPD1, Q5EA88); Dihydroxyacetone phosphate acyltransferase (GNPAT, A4IF87); Lipin 1 (LPIN1, E1BPE8); Diacylglycerol O-acyltransferase 1 (DGAT1, Q8MK44); 1-acyl-sn-glycerol-3-phosphate acyltransferase alpha (AGPAT1, Q95JH2)

Metabolites:
Coenzyme A; DG(i-22:0/i-15:0/0:0); Dihydroxyacetone phosphate; Glycerol 3-phosphate; Hydrogen Ion; Isodocosanoyl-CoA; Isooctadecanoyl-CoA; Isopentadecanoyl-CoA; LPA(i-22:0/0:0); NAD; NADH; PA(i-22:0/i-15:0); Phosphate; TG(i-22:0/i-15:0/i-18:0); Water

Pathway: De Novo Triacylglycerol Biosynthesis TG(i-22:0/i-15:0/i-18:0) (SMP0111645, PW112688)